(S)-lactate fermentation to propanoate, acetate and hydrogen in an organism or community that the file does not name
Subsystem of HS (PaulineGHG/aucomana), a genome-scale metabolic model of an organism or community that the file does not name. It holds 10 reactions and 35 genes.

1. propionate kinase (ACETATEKIN-RXN)
   acetate + ATP <=> ADP + acetyl phosphate  (cytosol)
   Genes: (EcHS_A3303) or (EcHS_A2446) or (EcHS_A1941)

2. phosphate acetyltransferase (PHOSACETYLTRANS-RXN)
   phosphate + acetyl-CoA <=> acetyl phosphate + CoA  (cytosol)
   Genes: (EcHS_A2592) or (EcHS_A2587) or (EcHS_A2447) or (EcHS_A2691)

3. formate hydrogenlyase (FHLMULTI-RXN)
   H+ + formate => CO2 + H2  (cytosol)
   Genes: (EcHS_A2859) or (EcHS_A2860) or (EcHS_A2856) or (EcHS_A2858) or (EcHS_A2621 and EcHS_A2857) or (EcHS_A2855 and EcHS_A2623) or (EcHS_A2857)

4. fumarate hydratase (FUMHYDR-RXN)
   (S)-malate <=> H2O + fumarate  (cytosol)
   Genes: (EcHS_A4363) or (EcHS_A1686) or (EcHS_A1687)

5. fumarate reductase, D subunit (R601-RXN)
   a menaquinol + fumarate <=> a menaquinone + succinate  (cytosol)
   Genes: (EcHS_A4396) or (EcHS_A4398) or (EcHS_A4397) or (EcHS_A4395)

6. Propanoyl-CoA: succinate CoA-transferase (RXN0-268)
   propanoyl-CoA + succinate <=> propanoate + succinyl-CoA  (cytosol)
   Genes: EcHS_A3078

7. methylmalonyl-CoA mutase (METHYLMALONYL-COA-MUT-RXN)
   (R)-methylmalonyl-CoA <=> succinyl-CoA  (cytosol)
   Genes: EcHS_A3075

8. malate dehydrogenase (oxaloacetate-decarboxylating) (MALATE-DEH-RXN)
   (S)-malate + NAD+ <=> oxaloacetate + NADH + H+  (cytosol)
   Genes: (EcHS_A3425) or (EcHS_A1564) or (EcHS_A2349) or (EcHS_A0856) or (EcHS_A3779)

9. formate acetyltransferase (PYRUVFORMLY-RXN)
   formate + acetyl-CoA <=> pyruvate + CoA  (cytosol)
   Genes: (EcHS_A1009) or (EcHS_A2736) or (EcHS_A0881) or (EcHS_A3302) or (EcHS_A4185)

10. methylmalonyl-CoA decarboxylase (RXN-19738)
   H+ [extracellular] + Na+ [cytosol] + (S)-methylmalonyl-CoA [cytosol] => CO2 [cytosol] + propanoyl-CoA [cytosol] + Na+ [extracellular]
   Genes: EcHS_A3077

Genes: EcHS_A3303, EcHS_A2446, EcHS_A1941, EcHS_A2859, EcHS_A2860, EcHS_A2856, EcHS_A2858, EcHS_A2621, EcHS_A2857, EcHS_A2855, EcHS_A2623, EcHS_A4363, EcHS_A1686, EcHS_A1687, EcHS_A3425, EcHS_A1564, EcHS_A2349, EcHS_A0856, EcHS_A3779, EcHS_A3075, EcHS_A2592, EcHS_A2587, EcHS_A2447, EcHS_A2691, EcHS_A1009, EcHS_A2736, EcHS_A0881, EcHS_A3302, EcHS_A4185, EcHS_A4396, EcHS_A4398, EcHS_A4397, EcHS_A4395, EcHS_A3077, EcHS_A3078